filtered-Reactions.tbl (DriesClose/Validation-PaRMMoSaHN): serotonin degradation
Organism: an organism or community that the file does not name
59 reactions and 9 genes.

1. 2,5-dioxopentanoate:NADP+ 5-oxidoreductase, EC 1.2.1.3, 1.1.1.70
   H2O + NADP + 2,5-Dioxopentanoate ⇌ 2 H+ + 2-Oxoglutarate + NADPH  (cytosol)
   Genes: BPNJPA_01710 or BPNJPA_01715 or BPNJPA_14555

2. Ethanol:NAD+ oxidoreductase, EC 1.1.1.1
   NAD + Ethanol ⇌ H+ + NADH + Acetaldehyde  (cytosol)
   Genes: BPNJPA_00800 or BPNJPA_09015

3. Acetaldehyde:NAD+ oxidoreductase, EC 1.2.1.3, 1.1.1.70
   H2O + NAD + Acetaldehyde → 2 H+ + NADH + Acetate  (cytosol)
   Genes: BPNJPA_01710 or BPNJPA_01715 or BPNJPA_14555

4. aldehyde dehydrogenase, putative / antiquitin, putative, EC 1.2.1.3, 1.1.1.70
   H2O + NADP + Acetaldehyde → 2 H+ + NADPH + Acetate  (cytosol)
   Genes: BPNJPA_01710 or BPNJPA_01715 or BPNJPA_14555

5. 3-aminopropanal:NAD+ oxidoreductase, EC 1.2.1.3, 1.1.1.70
   2 H+ + NADH + beta-Alanine ⇌ H2O + NAD + 3-Aminopropanal  (cytosol)
   Genes: BPNJPA_01710 or BPNJPA_01715 or BPNJPA_14555

6. Glycerol:NAD+ oxidoreductase, EC 1.1.1.1
   NAD + Glycerol ⇌ H+ + NADH + D-Glyceraldehyde  (cytosol)
   Genes: BPNJPA_00800 or BPNJPA_09015 or BPNJPA_10250

7. D-Glyceraldehyde:NAD+ oxidoreductase, EC 1.2.1.3, 1.1.1.70
   H2O + NAD + D-Glyceraldehyde → 2 H+ + NADH + Glycerate  (cytosol)
   Genes: BPNJPA_01710 or BPNJPA_01715 or BPNJPA_14555

8. 4-Aminobutyraldehyde:NAD+ oxidoreductase, EC 1.2.1.3, 1.1.1.70
   H2O + NADP + 4-Aminobutanal → 2 H+ + NADPH + GABA  (cytosol)
   Genes: BPNJPA_01710 or BPNJPA_01715 or BPNJPA_14555

9. Retinol:NAD+ oxidoreductase, EC 1.1.1.1
   NAD + Retinol ⇌ H+ + NADH + Retinal  (cytosol)
   Genes: BPNJPA_00800 or BPNJPA_09015

10. Tryptamine:oxygen oxidoreductase(deaminating)(flavin-containing), EC 1.4.3.4, 1.4.3.9
   H2O + O2 + Tryptamine → H2O2 + NH3 + Indoleacetaldehyde  (cytosol)
   Genes: BPNJPA_00660 or BPNJPA_10130

11. Indole-3-acetaldehyde:NAD+ oxidoreductase, EC 1.2.1.3, 1.1.1.70
   H2O + NAD + Indoleacetaldehyde ⇌ 2 H+ + NADH + Indoleacetate  (cytosol)
   Genes: BPNJPA_01710 or BPNJPA_01715 or BPNJPA_14555

12. Propane-1,3-diol:NAD+ 1-oxidoreductase, EC 1.1.1.1
   H+ + NADH + Propanal ⇌ NAD + Optal  (cytosol)
   Genes: BPNJPA_00800 or BPNJPA_01710 or BPNJPA_01715 or BPNJPA_07535 or BPNJPA_09015 or BPNJPA_14555

13. Tyramine:oxygen oxidoreductase(deaminating)(flavin-containing), EC 1.4.3.4, 1.4.3.9
   H2O + O2 + Tyramine → H2O2 + NH3 + 4-Hydroxyphenylacetaldehyde  (cytosol)
   Genes: BPNJPA_00660 or BPNJPA_10130

14. 4-Hydroxyphenylethanol:NAD+ oxidoreductase, EC 1.1.1.1
   NAD + Tyrosol ⇌ H+ + NADH + 4-Hydroxyphenylacetaldehyde  (cytosol)
   Genes: BPNJPA_00800 or BPNJPA_09015

15. Aminoacetone:oxygen oxidoreductase(deaminating)(flavin-containing), EC 1.4.3.4, 1.4.3.9
   H2O + O2 + Aminoacetone → H2O2 + NH3 + 2-Oxopropanal  (cytosol)
   Genes: BPNJPA_00660 or BPNJPA_10130

16. ALDEHYDE DEHYDROGENASE, EC 1.2.1.3, 1.1.1.70
   H2O + NAD + 2-Oxopropanal → Pyruvate + 2 H+ + NADH  (cytosol)
   Genes: BPNJPA_01710 or BPNJPA_01715 or BPNJPA_14555

17. 4-[(1R)-2-Amino-1-hydroxyethyl]-1,2-benzenediol:oxygen oxidoreductase(deaminating)(flavin-containing), EC 1.4.3.4, 1.4.3.9
   H2O + O2 + Arterenol → H2O2 + NH3 + 3,4-Dihydroxymandelaldehyde  (cytosol)
   Genes: BPNJPA_00660 or BPNJPA_10130

18. 3,4-Dihydroxyphenylethyleneglycol:NAD+ oxidoreductase, EC 1.1.1.1
   NAD + 3,4-Dihydroxyphenylethyleneglycol ⇌ H+ + NADH + 3,4-Dihydroxymandelaldehyde  (cytosol)
   Genes: BPNJPA_00800 or BPNJPA_09015

19. 3,4-Dihydroxymandelaldehyde:NAD+ oxidoreductase, EC 1.2.1.3, 1.1.1.70
   H2O + NAD + 3,4-Dihydroxymandelaldehyde ⇌ 2 H+ + NADH + Dihydroxymandelic acid  (cytosol)
   Genes: BPNJPA_01710 or BPNJPA_01715 or BPNJPA_14555

20. 4-aminobutanal:NAD+ 1-oxidoreductase, EC 1.2.1.3, 1.1.1.70
   H2O + NAD + 4-Aminobutanal → 2 H+ + NADH + GABA  (cytosol)
   Genes: BPNJPA_01710 or BPNJPA_01715 or BPNJPA_14555

21. Phenylethylalcohol:NAD+ oxidoreductase, EC 1.1.1.1
   NAD + 2-phenylethanol ⇌ H+ + NADH + alpha-Tolualdehyde  (cytosol)
   Genes: BPNJPA_00800 or BPNJPA_09015

22. Phenethylamine:oxygen oxidoreductase (deaminating), EC 1.4.3.4, 1.4.3.9
   H2O + O2 + Phenethylamine → H2O2 + NH3 + alpha-Tolualdehyde  (cytosol)
   Genes: BPNJPA_00660 or BPNJPA_10130

23. 5-Hydroxytryptamine:oxygen oxidoreductase(deaminating)(flavin-containing), EC 1.4.3.4, 1.4.3.9
   H2O + O2 + Serotonin → H2O2 + NH3 + 5-Hydroxyindoleacetaldehyde  (cytosol)
   Genes: BPNJPA_00660 or BPNJPA_10130

24. 5-Hydroxyindoleacetaldehyde:NAD+ oxidoreductase, EC 1.2.1.3, 1.1.1.70
   H2O + NAD + 5-Hydroxyindoleacetaldehyde ⇌ 2 H+ + NADH + 5-Hydroxyindoleacetate  (cytosol)
   Genes: BPNJPA_01710 or BPNJPA_01715 or BPNJPA_14555

25. 4-[(1R)-1-Hydroxy-2-(methylamino)ethyl]-1,2-benzenediol:oxygen oxidoreductase(deaminating)(flavin-containing), EC 1.4.3.4, 1.4.3.9
   H2O + O2 + L-Adrenaline → H2O2 + 3,4-Dihydroxymandelaldehyde + Methanamine  (cytosol)
   Genes: BPNJPA_00660 or BPNJPA_10130

26. 2-Propyn-1-al:NAD+ oxidoreductase, EC 1.2.1.3, 1.1.1.70
   H2O + NAD + 2-Propyn-1-al ⇌ 2 H+ + NADH + Propynoate  (cytosol)
   Genes: BPNJPA_01710 or BPNJPA_01715 or BPNJPA_14555

27. D-Glucuronolactone:NAD+ oxidoreductase, EC 1.2.1.3, 1.1.1.70
   2 H2O + NAD + Glucurone → 3 H+ + NADH + D-Glucarate  (cytosol)
   Genes: BPNJPA_01710 or BPNJPA_01715 or BPNJPA_14555

28. 4-Trimethylammoniobutanal:NAD+ 1-oxidoreductase, EC 1.2.1.3, 1.1.1.70
   H2O + NAD + 4-Trimethylammoniobutanal ⇌ 2 H+ + NADH + gamma-butyrobetaine  (cytosol)
   Genes: BPNJPA_01710 or BPNJPA_01715 or BPNJPA_14555

29. (S)-Methylmalonate semialdehyde:NAD+ oxidoreductase, EC 1.2.1.3, 1.1.1.70
   H2O + NAD + 3-Oxo-2-methylpropanoate ⇌ 2 H+ + NADH + Methylmalonate  (cytosol)
   Genes: BPNJPA_01710 or BPNJPA_01715 or BPNJPA_14555

30. N-Acetylputrescine:oxygen oxidoreductase(deaminating)(flavin-containing), EC 1.4.3.4, 1.4.3.9
   H2O + O2 + N-Acetylputrescine → H2O2 + NH3 + N4-Acetylaminobutanal  (cytosol)
   Genes: BPNJPA_00660 or BPNJPA_10130

31. N4-Acetylaminobutanal:NAD+ oxidoreductase, EC 1.2.1.3, 1.1.1.70
   H2O + NAD + N4-Acetylaminobutanal ⇌ 2 H+ + NADH + 4-Acetamidobutanoate  (cytosol)
   Genes: BPNJPA_01710 or BPNJPA_01715 or BPNJPA_14555

32. Imidazole acetaldehyde:NAD+ oxidoreductase, EC 1.2.1.3, 1.1.1.70
   H2O + NAD + Imidazole acetaldehyde ⇌ 2 H+ + NADH + 4-Imidazoleacetate  (cytosol)
   Genes: BPNJPA_01710 or BPNJPA_01715 or BPNJPA_14555

33. 4-(2-Aminoethyl)-1,2-benzenediol:oxygen oxidoreductase(deaminating)(flavin-containing), EC 1.4.3.4, 1.4.3.9
   H2O + O2 + Dopamine → H2O2 + NH3 + Protocatechuatealdehyde  (cytosol)
   Genes: BPNJPA_00660 or BPNJPA_10130

34. 3,4-Dihydroxyphenylacetaldehyde:NAD+ oxidoreductase, EC 1.2.1.3, 1.1.1.70
   H2O + NAD + Protocatechuatealdehyde ⇌ 2 H+ + NADH + Homoprotocatechuate  (cytosol)
   Genes: BPNJPA_01710 or BPNJPA_01715 or BPNJPA_14555

35. N-Methylhistamine:oxygen oxidoreductase (deaminating) (copper-containing), EC 1.4.3.4, 1.4.3.9
   H2O + O2 + 3-Methylhistamine → H2O2 + NH3 + Methylimidazoleacetaldehyde  (cytosol)
   Genes: BPNJPA_00660 or BPNJPA_10130

36. rxn03282, EC 1.1.1.1
   NAD + 5beta-Cholestane-3alpha,7alpha,26-triol ⇌ H+ + NADH + 3alpha,7alpha-Dihydroxy-5beta-cholestan-26-al  (cytosol)
   Genes: BPNJPA_00800 or BPNJPA_09015

37. 3alpha,7alpha-Dihydroxy-5beta-cholestan-26-al:NAD+ oxidoreductase, EC 1.2.1.3, 1.1.1.70
   H2O + NAD + 3alpha,7alpha-Dihydroxy-5beta-cholestan-26-al ⇌ 2 H+ + NADH + 3alpha,7alpha-Dihydroxy-5beta-cholestanate  (cytosol)
   Genes: BPNJPA_01710 or BPNJPA_01715 or BPNJPA_14555

38. 3-Methoxytyramine:oxygen oxidoreductase (deaminating) (copper-containing), EC 1.4.3.4, 1.4.3.9
   H2O + O2 + 3-Methoxytyramine → H2O2 + NH3 + 3-Methoxy-4-hydroxyphenylacetaldehyde  (cytosol)
   Genes: BPNJPA_00660 or BPNJPA_10130

39. L-Normetanephrine:oxygen oxidoreductase (deaminating) (copper-containing), EC 1.4.3.4, 1.4.3.9
   H2O + O2 + L-Normetanephrine → H2O2 + NH3 + 3-Methoxy-4-hydroxyphenylglycolaldehyde  (cytosol)
   Genes: BPNJPA_00660 or BPNJPA_10130

40. 3-Methoxy-4-hydroxyphenylglycolaldehyde:NAD+ oxidoreductase, EC 1.2.1.3, 1.1.1.70
   H2O + NAD + 3-Methoxy-4-hydroxyphenylglycolaldehyde ⇌ 2 H+ + NADH + Vanillylmandelic acid  (cytosol)
   Genes: BPNJPA_01710 or BPNJPA_01715 or BPNJPA_14555

41. L-Metanephrine:oxygen oxidoreductase (deaminating) (flavin-containing), EC 1.4.3.4, 1.4.3.9
   H2O + O2 + L-Metanephrine → H2O2 + Methanamine + 3-Methoxy-4-hydroxyphenylglycolaldehyde  (cytosol)
   Genes: BPNJPA_00660 or BPNJPA_10130

42. 3-Hydroxykynurenamine:oxygen oxidoreductase(deaminating)(flavin-containing), EC 1.4.3.4, 1.4.3.9
   O2 + 3-Hydroxykynurenamine → H2O2 + NH3 + Quinoline-4,8-diol  (cytosol)
   Genes: BPNJPA_00660 or BPNJPA_10130

43. 5-Hydroxykynurenamine:oxygen oxidoreductase(deaminating)(flavin-containing), EC 1.4.3.4, 1.4.3.9
   O2 + 5-Hydroxykynurenamine → H2O2 + NH3 + Quinoline-4,6-diol  (cytosol)
   Genes: BPNJPA_00660 or BPNJPA_10130

44. Chloroacetaldehyde:NAD+ oxidoreductase, EC 1.2.1.3, 1.1.1.70
   H2O + NAD + 2-Chloroethanal ⇌ 2 H+ + NADH + Chloroacetic acid  (cytosol)
   Genes: BPNJPA_01710 or BPNJPA_01715 or BPNJPA_14555

45. 3-Methylbutanol:NAD(P) oxidoreductase, EC 1.1.1.1
   NAD + Isoamyl alcohol ⇌ H+ + NADH + 3-Methylbutanal  (cytosol)
   Genes: BPNJPA_00800 or BPNJPA_09015

46. Aldehyde:NAD+ oxidoreductase, EC 1.2.1.3, 1.1.1.70
   H2O + NAD + Perillaldehyde ⇌ 2 H+ + NADH + Perillic acid  (cytosol)
   Genes: BPNJPA_01710 or BPNJPA_01715 or BPNJPA_14555

47. 1-hydroxymethylnaphthalene:NAD+ oxidoreductase, EC 1.1.1.1
   NAD + 1-Naphthalenemethanol ⇌ H+ + NADH + 1-Naphthaldehyde  (cytosol)
   Genes: BPNJPA_00800 or BPNJPA_09015

48. (2-naphthyl)methanol:NAD+ oxidoreductase, EC 1.1.1.1
   NAD + (2-Naphthyl)methanol ⇌ H+ + NADH + 2-Naphthaldehyde  (cytosol)
   Genes: BPNJPA_00800 or BPNJPA_09015

49. Trichloroethanol:NAD+ oxidoreductase, EC 1.1.1.1
   H+ + NADH + Chloral hydrate → H2O + NAD + Trichloroethanol  (cytosol)
   Genes: BPNJPA_00800 or BPNJPA_09015

50. 1-octanal dehydrogenase (NAD+), EC 1.2.1.3, 1.1.1.70
   H2O + NAD + octanal ⇌ 2 H+ + NADH + octanoate  (cytosol)
   Genes: BPNJPA_01710 or BPNJPA_01715 or BPNJPA_14555

51. alcophosphamide:NAD+ oxidoreductase, EC 1.1.1.1
   H+ + NADH + Aldophosphamide ⇌ NAD + Alcophosphamide  (cytosol)
   Genes: BPNJPA_00800 or BPNJPA_09015

52. 2-phenyl-1,3-propanediol monocarbamate:NAD+ oxidoreductase, EC 1.1.1.1
   NAD + 2-Phenyl-1,3-propanediol monocarbamate ⇌ H+ + NADH + 3-Carbamoyl-2-phenylpropionaldehyde  (cytosol)
   Genes: BPNJPA_00800 or BPNJPA_09015

53. 4-hydroxy-5-phenyltetrahydro-1,3-oxazin-2-one:NAD+ oxidoreductase, EC 1.1.1.1
   NAD + 4-Hydroxy-5-phenyltetrahydro-1,3-oxazin-2-one ⇌ H+ + NADH + 5-Phenyl-1,3-oxazinane-2,4-dione  (cytosol)
   Genes: BPNJPA_00800 or BPNJPA_09015

54. didemethylcitalopram:oxygen oxidoreductase(deaminating)(flavin-containing), EC 1.4.3.4, 1.4.3.9
   H2O + O2 + Didemethylcitalopram → H2O2 + NH3 + Citalopram aldehyde  (cytosol)
   Genes: BPNJPA_00660 or BPNJPA_10130

55. Citalopram:oxygen oxidoreductase(deaminating)(flavin-containing), EC 1.4.3.4, 1.4.3.9
   H2O + O2 + Citalopram → H2O2 + Citalopram aldehyde + (CH3)2NH  (cytosol)
   Genes: BPNJPA_00660 or BPNJPA_10130

56. Demethylcitalopram:oxygen oxidoreductase(deaminating)(flavin-containing), EC 1.4.3.4, 1.4.3.9
   H2O + O2 + Demethylcitalopram → H2O2 + Methanamine + Citalopram aldehyde  (cytosol)
   Genes: BPNJPA_00660 or BPNJPA_10130

57. trans-3-Chloro-2-propene-1-ol:NAD+ oxidoreductase, EC 1.1.1.1
   NAD + trans-3-Chloro-2-propene-1-ol ⇌ H+ + NADH + 3-Chloroallyl aldehyde  (cytosol)
   Genes: BPNJPA_00800 or BPNJPA_09015

58. cis-3-Chloro-2-propene-1-ol:NAD+ oxidoreductase, EC 1.1.1.1
   NAD + cis-3-Chloro-2-propene-1-ol ⇌ H+ + NADH + cis-3-Chloroallyl aldehyde  (cytosol)
   Genes: BPNJPA_00800 or BPNJPA_09015

59. 3-Butyn-1-al:NAD+ oxidoreductase, EC 1.2.1.3, 1.1.1.70
   H2O + NAD + 3-Butyn-1-al ⇌ 2 H+ + NADH + 3-Butynoate  (cytosol)
   Genes: BPNJPA_01710 or BPNJPA_01715 or BPNJPA_14555

Genes: BPNJPA_01710, BPNJPA_01715, BPNJPA_14555, BPNJPA_00800, BPNJPA_09015, BPNJPA_10250, BPNJPA_00660, BPNJPA_10130, BPNJPA_07535